One subsystem of FNEB6-bin-4_model_KBase_model (celawson87/reverseEcology), a genome-scale metabolic model of an organism or community that the file does not name: 26 reactions and 38 genes.
The model file names no subsystems; reactions are grouped by the subsystem or pathway that their identifiers have in BiGG, VMH, KEGG or MetaCyc, so a group may be only a fragment of its pathway.

1. ATP:L-aspartate 4-phosphotransferase, EC 2.7.2.4
   ATP + L-Aspartate <-> ADP + 4-Phospho-L-aspartate  (cytosol_0)
   Genes: ((FNEB6-bin-4.genome.CDS.4973)) or ((FNEB6-bin-4.genome.CDS.3821))

2. L-Aspartate-4-semialdehyde:NADP+ oxidoreductase (phosphorylating), EC 1.2.1.11
   NADPH + H+ + 4-Phospho-L-aspartate -> NADP + Phosphate + L-Aspartate4-semialdehyde  (cytosol_0)
   Genes: ((FNEB6-bin-4.genome.CDS.4972)) or ((FNEB6-bin-4.genome.CDS.4972))

3. L-Homoserine:NAD+ oxidoreductase, EC 1.1.1.3
   NAD + L-Homoserine <-> NADH + H+ + L-Aspartate4-semialdehyde  (cytosol_0)
   Genes: ((FNEB6-bin-4.genome.CDS.4201)) or ((FNEB6-bin-4.genome.CDS.4201))

4. L-Homoserine:NADP+ oxidoreductase, EC 1.1.1.3
   NADP + L-Homoserine <-> NADPH + H+ + L-Aspartate4-semialdehyde  (cytosol_0)
   Genes: ((FNEB6-bin-4.genome.CDS.4201)) or ((FNEB6-bin-4.genome.CDS.4201))

5. ATP:L-homoserine O-phosphotransferase, EC 2.7.1.39
   ATP + L-Homoserine <-> ADP + H+ + O-Phospho-L-homoserine  (cytosol_0)
   Genes: FNEB6-bin-4.genome.CDS.4199

6. O phospho L homoserine phosphate lyase adding waterL threonine forming, EC 4.2.3.1, 4.2.99.2
   H2O + O-Phospho-L-homoserine -> Phosphate + L-Threonine  (cytosol_0)
   Genes: FNEB6-bin-4.genome.CDS.4200

7. L threonine ammonia lyase 2 oxobutanoate forming, EC 4.3.1.19
   L-Threonine -> NH3 + 2-Oxobutyrate  (cytosol_0)
   Genes: FNEB6-bin-4.genome.CDS.4754

8. L-Threonine:NAD+ oxidoreductase, EC 1.1.1.103
   NAD + L-Threonine <-> NADH + H+ + L-2-Amino-acetoacetate  (cytosol_0)
   Genes: ((FNEB6-bin-4.genome.CDS.3333)) or ((FNEB6-bin-4.genome.CDS.3333))

9. L threonine acetaldehyde lyase glycine forming, EC 4.1.2.5
   L-Threonine <-> Glycine + Acetaldehyde  (cytosol_0)
   Genes: FNEB6-bin-4.genome.CDS.3004

10. 5,10-Methylenetetrahydrofolate:glycine hydroxymethyltransferase, EC 2.1.2.1
   H2O + Glycine + 5-10-Methylenetetrahydrofolate <-> L-Serine + Tetrahydrofolate  (cytosol_0)
   Genes: FNEB6-bin-4.genome.CDS.3257

11. L-serine ammonia-lyase, EC 4.2.1.13, 4.3.1.17, 4.3.1.19
   L-Serine -> NH3 + Pyruvate  (cytosol_0)
   Genes: (FNEB6-bin-4.genome.CDS.4819) and (FNEB6-bin-4.genome.CDS.4819)

12. L serine hydro lyase adding hydrogen sulfide L cysteine forming, EC 4.2.1.22
   L-Serine + H+ + H2S <-> H2O + L-Cysteine  (cytosol_0)
   Genes: FNEB6-bin-4.genome.CDS.3744

13. L serine hydro lyase adding 1 C indol 3 ylglycerol 3 phosphate L tryptophan and glyceraldehyde 3 phosphate forming, EC 4.2.1.20
   L-Serine + Indoleglycerol phosphate -> H2O + L-Tryptophan + Glyceraldehyde3-phosphate  (cytosol_0)
   Genes: ((FNEB6-bin-4.genome.CDS.3894) and (FNEB6-bin-4.genome.CDS.3893)) or ((FNEB6-bin-4.genome.CDS.4391))

14. S aminomethyldihydrolipoylprotein 6S tetrahydrofolate aminomethyltransferase ammonia forming, EC 2.1.2.10
   Tetrahydrofolate + S-Aminomethyldihydrolipoylprotein -> NH3 + 5-10-Methylenetetrahydrofolate + Dihydrolipolprotein  (cytosol_0)
   Genes: ((FNEB6-bin-4.genome.CDS.4682) and (FNEB6-bin-4.genome.CDS.4683)) or ((FNEB6-bin-4.genome.CDS.3244))

15. dihydrolipoylprotein:NAD+ oxidoreductase, EC 1.8.1.4
   NAD + Dihydrolipolprotein <-> NADH + H+ + Lipoylprotein  (cytosol_0)
   Genes: ((FNEB6-bin-4.genome.CDS.4927)) or ((FNEB6-bin-4.genome.CDS.4682) and (FNEB6-bin-4.genome.CDS.4681)) or ((FNEB6-bin-4.genome.CDS.4682))

16. glycine lipoylprotein oxidoreductase decarboxylating and acceptor aminomethylating, EC 1.4.4.2
   Glycine + H+ + Lipoylprotein -> CO2 + S-Aminomethyldihydrolipoylprotein  (cytosol_0)
   Genes: FNEB6-bin-4.genome.CDS.4681

17. L-Arginine:glycine amidinotransferase, EC 2.1.4.1
   Glycine + L-Arginine <-> Ornithine + Glycocyamine  (cytosol_0)
   Genes: FNEB6-bin-4.genome.CDS.4706 or FNEB6-bin-4.genome.CDS.5189

18. O phospho L serine phosphohydrolase, EC 3.1.3.3
   H2O + phosphoserine -> Phosphate + L-Serine  (cytosol_0)
   Genes: FNEB6-bin-4.genome.CDS.5203 or FNEB6-bin-4.genome.CDS.3811

19. rxn12191, EC 1.1.1.-, 1.1.1.1
   NADP + Choline <-> NADPH + H+ + Betaine aldehyde  (cytosol_0)
   Genes: FNEB6-bin-4.genome.CDS.4827 or FNEB6-bin-4.genome.CDS.4520 or FNEB6-bin-4.genome.CDS.4531 or FNEB6-bin-4.genome.CDS.4570

20. choline dehydrogenase, EC 1.1.1.1
   NAD + Choline <-> NADH + H+ + Betaine aldehyde  (cytosol_0)
   Genes: ((FNEB6-bin-4.genome.CDS.4640)) or ((FNEB6-bin-4.genome.CDS.4827 or FNEB6-bin-4.genome.CDS.4520 or FNEB6-bin-4.genome.CDS.4531 or FNEB6-bin-4.genome.CDS.4570))

21. L cystathionine cysteine lyase deaminating 2 oxobutanoate forming, EC 4.4.1.1
   H2O + Cystathionine -> NH3 + L-Cysteine + 2-Oxobutyrate  (cytosol_0)
   Genes: FNEB6-bin-4.genome.CDS.3743

22. Creatine amidinohydrolase, EC 3.5.3.3
   H2O + Creatine <-> Urea + Sarcosine  (cytosol_0)
   Genes: FNEB6-bin-4.genome.CDS.4012 or FNEB6-bin-4.genome.CDS.4328 or FNEB6-bin-4.genome.CDS.4247

23. 3-Phosphoserine:2-oxoglutarate aminotransferase, EC 2.6.1.52
   2-Oxoglutarate + phosphoserine <-> L-Glutamate + 3-Phosphonooxypyruvate  (cytosol_0)
   Genes: FNEB6-bin-4.genome.CDS.3382

24. 3-Phospho-D-glycerate:NAD+ 2-oxidoreductase, EC 1.1.1.95
   NAD + 3-Phosphoglycerate <-> NADH + H+ + 3-Phosphonooxypyruvate  (cytosol_0)
   Genes: FNEB6-bin-4.genome.CDS.2686 or FNEB6-bin-4.genome.CDS.4511

25. ATP:(R)-glycerate 3-phosphotransferase, EC 2.7.1.31
   ATP + Glycerate <-> ADP + H+ + 3-Phosphoglycerate  (cytosol_0)
   Genes: FNEB6-bin-4.genome.CDS.4209

26. D-Glycerate-3-phosphate phosphohydrolase, EC 3.1.3.38
   H2O + 3-Phosphoglycerate <-> Phosphate + Glycerate  (cytosol_0)
   Genes: FNEB6-bin-4.genome.CDS.5042

Genes: FNEB6-bin-4.genome.CDS.4819, FNEB6-bin-4.genome.CDS.4927, FNEB6-bin-4.genome.CDS.4682, FNEB6-bin-4.genome.CDS.4681, FNEB6-bin-4.genome.CDS.4973, FNEB6-bin-4.genome.CDS.3821, FNEB6-bin-4.genome.CDS.4209, FNEB6-bin-4.genome.CDS.3257, FNEB6-bin-4.genome.CDS.5042, FNEB6-bin-4.genome.CDS.4201, FNEB6-bin-4.genome.CDS.4972, FNEB6-bin-4.genome.CDS.4754, FNEB6-bin-4.genome.CDS.4199, FNEB6-bin-4.genome.CDS.4706, FNEB6-bin-4.genome.CDS.5189, FNEB6-bin-4.genome.CDS.5203, FNEB6-bin-4.genome.CDS.3811, FNEB6-bin-4.genome.CDS.4827, FNEB6-bin-4.genome.CDS.4520, FNEB6-bin-4.genome.CDS.4531, FNEB6-bin-4.genome.CDS.4570, FNEB6-bin-4.genome.CDS.4200, FNEB6-bin-4.genome.CDS.3744, FNEB6-bin-4.genome.CDS.2686, FNEB6-bin-4.genome.CDS.4511, FNEB6-bin-4.genome.CDS.4683, FNEB6-bin-4.genome.CDS.3244, FNEB6-bin-4.genome.CDS.3333, FNEB6-bin-4.genome.CDS.3743, FNEB6-bin-4.genome.CDS.3004, FNEB6-bin-4.genome.CDS.4012, FNEB6-bin-4.genome.CDS.4328, FNEB6-bin-4.genome.CDS.4247, FNEB6-bin-4.genome.CDS.4640, FNEB6-bin-4.genome.CDS.3894, FNEB6-bin-4.genome.CDS.3893, FNEB6-bin-4.genome.CDS.4391, FNEB6-bin-4.genome.CDS.3382

Subsystem: Glycine, serine and threonine metabolism